stearate biosynthesis I (animals and fungi) in an organism or community that the file does not name
Subsystem of output (mishakula-group/BioEMMA_article), a genome-scale metabolic model of an organism or community that the file does not name. It holds 47 reactions and 3 genes.

reaction | equation | compartment | EC | gene rule | PMID
rxn00873_c0: Butanoate:CoA ligase (AMP-forming) | ATP + CoA + Butyrate => PPi + H+ + AMP + Butyryl-CoA | cytosol | 6.2.1.2, 6.2.1.3 | GJPNBCKF_00184 or GJPNBCKF_01535 | -
rxn05247_c0: FACOAL140(ISO) | ATP + CoA + fa1 => PPi + AMP + fa1coa | cytosol | 6.2.1.2, 6.2.1.3 | GJPNBCKF_00184 or GJPNBCKF_01535 | -
rxn05248_c0: FACOAL150(anteiso) | ATP + CoA + fa4 => PPi + AMP + fa4coa | cytosol | 6.2.1.2, 6.2.1.3 | GJPNBCKF_00184 or GJPNBCKF_01535 | -
rxn05249_c0: FACOAL150(ISO) | ATP + CoA + fa3 => PPi + AMP + fa3coa | cytosol | 6.2.1.2, 6.2.1.3 | GJPNBCKF_00184 or GJPNBCKF_01535 | -
rxn05250_c0: FACOAL160(ISO) | ATP + CoA + fa6 => PPi + AMP + fa6coa | cytosol | 6.2.1.2, 6.2.1.3 | GJPNBCKF_00184 or GJPNBCKF_01535 | -
rxn05251_c0: FACOAL170(anteiso) | ATP + CoA + fa12 => PPi + AMP + fa12coa | cytosol | 6.2.1.2, 6.2.1.3 | GJPNBCKF_00184 or GJPNBCKF_01535 | -
rxn05252_c0: FACOAL170(ISO) | ATP + CoA + fa11 => PPi + AMP + fa11coa | cytosol | 6.2.1.2, 6.2.1.3 | GJPNBCKF_00184 or GJPNBCKF_01535 | -
rxn08448_c0: fatty-acid-CoA ligase (decanoate transport via vectoral Co-A coupling) | ATP [cytosol] + CoA [cytosol] + H+ [extracellular space] + Decanoate [extracellular space] => PPi [cytosol] + 2 H+ [cytosol] + AMP [cytosol] + Decanoyl-CoA [cytosol] | several | 6.2.1.2, 6.2.1.3 | GJPNBCKF_00184 or GJPNBCKF_01535 | -
rxn08439_c0: decanoyl-CoA hydrolase | H2O + Decanoyl-CoA => H+ + CoA + Decanoate | cytosol | 3.1.2.2 | GJPNBCKF_02564 | -
rxn09453_c0: fatty-acid--CoA ligase (decanoate), peroxisomal | ATP + CoA + Decanoate => PPi + H+ + AMP + Decanoyl-CoA | cytosol | 6.2.1.2, 6.2.1.3 | GJPNBCKF_00184 or GJPNBCKF_01535 | -
rxn08449_c0: fatty-acid-CoA ligase (dodecanoate transport via vectoral Co-A coupling) | ATP [cytosol] + CoA [cytosol] + H+ [extracellular space] + ddca [extracellular space] => PPi [cytosol] + 2 H+ [cytosol] + AMP [cytosol] + Lauroyl-CoA [cytosol] | several | 6.2.1.2, 6.2.1.3 | GJPNBCKF_00184 or GJPNBCKF_01535 | -
rxn08440_c0: lauroyl-CoA hydrolase | H2O + Lauroyl-CoA => H+ + CoA + ddca | cytosol | 3.1.2.2 | GJPNBCKF_02564 | -
rxn09452_c0: acyl-coenzyme A ligase | ATP + CoA + ddca => PPi + H+ + AMP + Lauroyl-CoA | cytosol | 6.2.1.2, 6.2.1.3 | GJPNBCKF_00184 or GJPNBCKF_01535 | -
rxn08450_c0: fatty-acid-CoA ligase (tetradecanoate transport via vectoral Co-A coupling) | ATP [cytosol] + CoA [cytosol] + H+ [extracellular space] + Myristic acid [extracellular space] => PPi [cytosol] + 2 H+ [cytosol] + AMP [cytosol] + Myristoyl-CoA [cytosol] | several | 6.2.1.2, 6.2.1.3 | GJPNBCKF_00184 or GJPNBCKF_01535 | -
rxn08441_c0: myristoyl-CoA hydrolase | H2O + Myristoyl-CoA => H+ + CoA + Myristic acid | cytosol | 3.1.2.2 | GJPNBCKF_02564 | -
rxn05736_c0: acyl-coenzyme A ligase | ATP + CoA + Myristic acid => PPi + H+ + AMP + Myristoyl-CoA | cytosol | 6.2.1.2, 6.2.1.3 | GJPNBCKF_00184 or GJPNBCKF_01535 | -
rxn08451_c0: fatty-acid-CoA ligase (tetradecenoate transport via vectoral Co-A coupling) | ATP [cytosol] + CoA [cytosol] + H+ [extracellular space] + tetradecenoate [extracellular space] => PPi [cytosol] + H+ [cytosol] + AMP [cytosol] + Tetradecenoyl-CoA [cytosol] | several | 6.2.1.2, 6.2.1.3 | GJPNBCKF_00184 or GJPNBCKF_01535 | -
rxn08452_c0: fatty-acid-CoA ligase (hexadecanoate transport via vectoral Co-A coupling) | ATP [cytosol] + CoA [cytosol] + H+ [extracellular space] + Palmitate [extracellular space] => PPi [cytosol] + 2 H+ [cytosol] + AMP [cytosol] + Palmitoyl-CoA [cytosol] | several | 6.2.1.2, 6.2.1.3 | GJPNBCKF_00184 or GJPNBCKF_01535 | -
rxn00943_c0: Palmitoyl-CoA hydrolase | H2O + Palmitoyl-CoA => H+ + CoA + Palmitate | cytosol | 3.1.2.2 | GJPNBCKF_02564 | -
rxn00947_c0: Palmitate:CoA ligase (AMP-forming) | ATP + CoA + Palmitate => PPi + H+ + AMP + Palmitoyl-CoA | cytosol | 6.2.1.2, 6.2.1.3 | GJPNBCKF_00184 or GJPNBCKF_01535 | -
rxn08453_c0: fatty-acid-CoA ligase (hexadecenoate transport via vectoral Co-A coupling) | ATP [cytosol] + CoA [cytosol] + H+ [extracellular space] + hexadecenoate [extracellular space] => PPi [cytosol] + H+ [cytosol] + AMP [cytosol] + Hexadecenoyl-CoA [cytosol] | several | 6.2.1.2, 6.2.1.3 | GJPNBCKF_00184 or GJPNBCKF_01535 | -
rxn08454_c0: fatty-acid-CoA ligase (octadecanoate transport via vectoral Co-A coupling) | ATP [cytosol] + CoA [cytosol] + H+ [extracellular space] + ocdca [extracellular space] => PPi [cytosol] + 2 H+ [cytosol] + AMP [cytosol] + strcoa [cytosol] | several | 6.2.1.2, 6.2.1.3 | GJPNBCKF_00184 or GJPNBCKF_01535 | -
rxn08444_c0: Stearoyl-CoA hydrolase | H2O + strcoa => H+ + CoA + ocdca | cytosol | 3.1.2.2 | GJPNBCKF_02564 | -
rxn09449_c0: acyl-coenzyme A ligase | ATP + CoA + ocdca => PPi + H+ + AMP + strcoa | cytosol | 6.2.1.2, 6.2.1.3 | GJPNBCKF_00184 or GJPNBCKF_01535 | -
rxn08455_c0: fatty-acid-CoA ligase (octadecenoate transport via vectoral Co-A coupling) | ATP [cytosol] + CoA [cytosol] + H+ [extracellular space] + octadecenoate [extracellular space] => PPi [cytosol] + H+ [cytosol] + AMP [cytosol] + Octadecenoyl-CoA [cytosol] | several | 6.2.1.2, 6.2.1.3 | GJPNBCKF_00184 or GJPNBCKF_01535 | -
rxn08456_c0: fatty-acid-CoA ligase (hexanoate transport via vectoral Co-A coupling) | ATP [cytosol] + CoA [cytosol] + H+ [extracellular space] + Hexanoate [extracellular space] => PPi [cytosol] + 2 H+ [cytosol] + AMP [cytosol] + Hexanoyl-CoA [cytosol] | several | 6.2.1.2, 6.2.1.3 | GJPNBCKF_00184 or GJPNBCKF_01535 | -
rxn08457_c0: fatty-acid-CoA ligase (octanoate transport via vectoral Co-A coupling) | ATP [cytosol] + CoA [cytosol] + H+ [extracellular space] + octanoate [extracellular space] => PPi [cytosol] + 2 H+ [cytosol] + AMP [cytosol] + Octanoyl-CoA [cytosol] | several | 6.2.1.2, 6.2.1.3 | GJPNBCKF_00184 or GJPNBCKF_01535 | -
rxn09444_c0: octanoyl-CoA ligase | ATP + CoA + octanoate => PPi + H+ + AMP + Octanoyl-CoA | cytosol | 6.2.1.2, 6.2.1.3 | GJPNBCKF_00184 or GJPNBCKF_01535 | -
rxn09447_c0: fatty-acid--CoA ligase (octadecynoate) | ATP + CoA + octadecynoate => PPi + AMP + Octadecynoyl-CoA | cytosol | 6.2.1.2, 6.2.1.3 | GJPNBCKF_00184 or GJPNBCKF_01535 | -
rxn10019_c0: fatty-acid--CoA ligase (Iso-C16:1) | ATP + CoA + Fatty acid (Iso-C16:1) <=> PPi + H+ + AMP + Iso-C16:1 CoA | cytosol | 6.2.1.2, 6.2.1.3 | GJPNBCKF_00184 or GJPNBCKF_01535 | -
rxn10020_c0: fatty-acid--CoA ligase (anteiso-C17:1) | ATP + CoA + Fatty acid (Anteiso-C17:1) <=> PPi + H+ + AMP + Anteiso-C17:1 CoA | cytosol | 6.2.1.2, 6.2.1.3 | GJPNBCKF_00184 or GJPNBCKF_01535 | -
rxn10021_c0: fatty-acid--CoA ligase (Iso-C17:1) | ATP + CoA + Fatty acid (Iso-C17:1) <=> PPi + H+ + AMP + Iso-C17:1 CoA | cytosol | 6.2.1.2, 6.2.1.3 | GJPNBCKF_00184 or GJPNBCKF_01535 | -
rxn10404_c0: fatty-acid--CoA ligase (Iso-C14:0) | ATP + CoA + fa1 => PPi + AMP + Iso-C14:0 CoA | cytosol | 6.2.1.2, 6.2.1.3 | GJPNBCKF_00184 or GJPNBCKF_01535 | -
rxn10405_c0: fatty-acid--CoA ligase (anteiso-C15:0) | ATP + CoA + fa4 => PPi + AMP + Anteiso-C15:0 CoA | cytosol | 6.2.1.2, 6.2.1.3 | GJPNBCKF_00184 or GJPNBCKF_01535 | -
rxn10406_c0: fatty-acid--CoA ligase (Iso-C15:0) | ATP + CoA + fa3 => PPi + AMP + Iso-C15:0 CoA | cytosol | 6.2.1.2, 6.2.1.3 | GJPNBCKF_00184 or GJPNBCKF_01535 | -
rxn10407_c0: fatty-acid--CoA ligase (Iso-C16:0) | ATP + CoA + fa6 => PPi + AMP + Iso-C16:0 CoA | cytosol | 6.2.1.2, 6.2.1.3 | GJPNBCKF_00184 or GJPNBCKF_01535 | -
rxn10409_c0: fatty-acid--CoA ligase (Iso-C17:0) | ATP + CoA + fa11 => PPi + AMP + Iso-C17:0 CoA | cytosol | 6.2.1.2, 6.2.1.3 | GJPNBCKF_00184 or GJPNBCKF_01535 | -
rxn11710_c0: Icosanoyl-CoA hydrolase | H2O + Icosanoyl-CoA => 2 H+ + CoA + Arachidic acid | cytosol | 3.1.2.2 | GJPNBCKF_02564 | -
rxn11711_c0: Oleoyl-CoA hydrolase | H2O + Oleoyl-CoA => H+ + CoA + Oleate | cytosol | 3.1.2.2 | GJPNBCKF_02564 | -
rxn12282_c0: acyl coa transferase (c18:1(c9)) | ATP + CoA + Oleate => PPi + H+ + AMP + cis-octadec-9-enoyl-coa | cytosol | 6.2.1.2, 6.2.1.3 | GJPNBCKF_00184 or GJPNBCKF_01535 | -
rxn11712_c0: Linoleoyl-CoA hydrolase | H2O + Linoleoyl-CoA => 2 H+ + CoA + Linoleate | cytosol | 3.1.2.2 | GJPNBCKF_02564 | -
rxn11713_c0: rxn11713 | H2O + alpha-Linolenoyl-CoA => 2 H+ + CoA + Linolenate | cytosol | 3.1.2.2 | GJPNBCKF_02564 | -
rxn11714_c0: rxn11714 | H2O + (5Z,8Z,11Z,14Z,17Z)-Icosapentaenoyl-CoA => 2 H+ + CoA + Eicosapentaenoic acid | cytosol | 3.1.2.2 | GJPNBCKF_02564 | -
rxn11715_c0: rxn11715 | H2O + (4Z,7Z,10Z,13Z,16Z,19Z)-Docosahexaenoyl-CoA => 2 H+ + CoA + Docosahexaenoic acid | cytosol | 3.1.2.2 | GJPNBCKF_02564 | -
rxn11716_c0: rxn11716 | H2O + gamma-Linolenoyl-CoA => 2 H+ + CoA + Gamolenic acid | cytosol | 3.1.2.2 | GJPNBCKF_02564 | -
rxn11717_c0: rxn11717 | H2O + 8,11,14-Icosatrienoyl-CoA => 2 H+ + CoA + 8,11,14-Icosatrienoate | cytosol | 3.1.2.2 | GJPNBCKF_02564 | -
rxn11718_c0: rxn11718 | H2O + Arachidonyl-CoA => 2 H+ + CoA + Arachidonate | cytosol | 3.1.2.2 | GJPNBCKF_02564 | -

Genes: GJPNBCKF_00184, GJPNBCKF_01535, GJPNBCKF_02564